# Carotenoid biosynthesis - Afipia carboxidovorans OM5 (Goettingen)
KEGG pathway ocg00906
Organism: Afipia carboxidovorans OM5 (Goettingen) (Prokaryotes > Bacteria > Alphaproteobacteria > Afipia)
Genes are placed on KEGG's reference pathway by orthology. The organism may not use every step.
Class: Metabolism > Metabolism of terpenoids and polyketides

Reactions
  Geranylgeranyl diphosphate => Prephytoene diphosphate. 2 Geranylgeranyl diphosphate <=> Diphosphate + Prephytoene diphosphate (R02065, EC 2.5.1.32). Catalysed by 15-cis-phytoene synthase: OCA5_c17800.
  Prephytoene diphosphate => 15-cis-Phytoene. Prephytoene diphosphate <=> Diphosphate + 15-cis-Phytoene (R04218, EC 2.5.1.32). Catalysed by 15-cis-phytoene synthase: OCA5_c17800.
  Prephytoene diphosphate => 15-cis-Phytoene. Prephytoene diphosphate <=> all-trans-Phytoene + Diphosphate (R07270, EC 2.5.1.32). Catalysed by 15-cis-phytoene synthase: OCA5_c17800.

Compounds on the reference map, across all species
Geranylgeranyl diphosphate; trans,trans-Farnesyl diphosphate; beta-Carotene; Prephytoene diphosphate; Presqualene diphosphate; all-trans-Phytoene; all-trans-Phytofluene; 15-cis-Phytoene; all-trans-zeta-Carotene; all-trans-Neurosporene; Lycopene; alpha-Carotene; beta-Zeacarotene; gamma-Carotene; Abscisate; Zeaxanthin; Antheraxanthin; Astaxanthin; Canthaxanthin; Capsanthin; Capsorubin; delta-Carotene; Zeinoxanthin; beta-Cryptoxanthin; Echinenone; Lutein; Neoxanthin; Neurosporaxanthin; Torulene; Violaxanthin; Strigol; Phaseic acid; 9'-cis-Neoxanthin; 9-cis-Violaxanthin; Xanthoxin; Xanthoxic acid; Abscisic aldehyde; Abscisic alcohol; 8'-Hydroxyabscisate; 9,9'-dicis-zeta-Carotene; 7,9,7',9'-tetracis-Lycopene; 1'-Hydroxy-gamma-carotene; 1'-Hydroxytorulene; 1'-Hydroxy-gamma-carotene glucoside; 1'-Hydroxy-gamma-carotene glucoside ester; 3,4-Dehydrolycopene; 3,4-Dehydrorhodopin; Anhydrorhodovibrin; Rhodovibrin; Hydroxyspirilloxanthin; Spirilloxanthin; 2-Ketospirilloxanthin; 2,2'-Diketospirilloxanthin; 3,4-Dihydroanhydrorhodovibrin; 3',4'-Dihydrorhodovibrin; 3,4,3',4'-Tetrahydrospirilloxanthin; Chloroxanthin; 3,4-Dihydrospheroidene; Demethylspheroidene; Spheroidene; Hydroxyspheroidene; Spheroidenone; Hydroxyspheroidenone; Chlorobactene; Hydroxychlorobactene; Hydroxychlorobactene glucoside; Hydroxychlorobactene glucoside ester; (2'S)-Deoxymyxol 2'-(2,4-di-O-methyl-alpha-L-fucoside); (3R,2'S)-Myxol 2'-(2,4-di-O-methyl-alpha-L-fucoside); (2'S)-Deoxymyxol 2'-alpha-L-fucoside; (3R,2'S)-Myxol 2'-alpha-L-fucoside; (3S,2'S)-4-Ketomyxol 2'-alpha-L-fucoside; Isorenieratene; 3'-Hydroxyechinenone; 3-Hydroxyechinenone; Phoenicoxanthin; Adonixanthin; Zeaxanthin diglucoside; Abscisic acid glucose ester; Dihydrophaseic acid; alpha-Cryptoxanthin; Thermocryptoxanthin; Thermozeaxanthin; Thermobiszeaxanthin; 4,4'-Diapophytoene; 4,4'-Diaponeurosporene; 4,4'-Diaponeurosporenic acid; Glucosyl-4,4'-diaponeurosporenoate; Staphyloxanthin; Rhodopinal; Rhodopinal glucoside; (2S,2'S)-Oscillol; (2S,2'S)-Oscillol 2,2'-di(alpha-L-fucoside); epsilon-Carotene; R.g.-Keto I; R.g.-Keto III; Thiothece-474; Okenone; Caloxanthin; Nostoxanthin; 7,8-Dihydro-beta-carotene; beta-Isorenieratene; Astaxanthin diester; Strigolactone ABC-rings; 5-Deoxystrigol; 7,9,9'-tricis-Neurosporene; 9,15,9'-tricis-zeta-Carotene; 15,9'-dicis-Phytofluene; 1-Hydroxy-1,2-dihydrolycopene; 4,4'-Diapolycopene; 4,4'-Diapolycopenedial; 4'-Apo-beta,psi-caroten-4'-al; 9-cis-beta-Carotene; 9-cis-10'-Apo-beta-carotenal; Carlactone
